One subsystem of Lactobacillus casei UW4 (Tjmoutinho/Lactobacillus), a genome-scale metabolic model of Lacticaseibacillus casei UW4: 45 reactions and 37 genes.
The model file names no subsystems; reactions are grouped by the subsystem or pathway that their identifiers have in BiGG, VMH, KEGG or MetaCyc, so a group may be only a fragment of its pathway.

1. ATP:CMP phosphotransferase, EC 2.7.4.14, 2.7.4.25
   ATP + CMP + H+ ⇌ ADP + CDP  (cytosol)
   Genes: 1051661_._3_._peg_._1316

2. 2'-Deoxycytidine diphosphate:oxidized-thioredoxin 2'-oxidoreductase, EC 1.17.4.1
   CDP + trdrd → H2O + dCDP + trdox  (cytosol)
   Genes: 1051661_._3_._peg_._1412 and 1051661_._3_._peg_._1413 and 1051661_._3_._peg_._661

3. ATP:dCDP phosphotransferase, EC 2.7.4.6
   ATP + dCDP ⇌ ADP + dCTP  (cytosol)
   Genes: 1051661_._3_._peg_._652

4. dCTP aminohydrolase (dUMP-forming), EC 3.5.4.30
   2 H2O + dCTP ⇌ PPi + NH3 + H+ + dUMP  (cytosol)
   Genes: 1051661_._3_._peg_._1473

5. ATP:deoxyuridine 5'-phosphotransferase, EC 2.7.1.21
   ATP + Deoxyuridine ⇌ ADP + H+ + dUMP  (cytosol)
   Genes: 1051661_._3_._peg_._1118

6. ATP:dUMP phosphotransferase, EC 2.7.4.4, 2.7.4.9
   ATP + H+ + dUMP ⇌ ADP + dUDP  (cytosol)
   Genes: 1051661_._3_._peg_._1592

7. ATP:dUDP phosphotransferase, EC 2.7.4.6
   ATP + dUDP ⇌ ADP + dUTP  (cytosol)
   Genes: 1051661_._3_._peg_._652

8. dUTP nucleotidohydrolase, EC 3.6.1.19, 3.6.1.23
   H2O + dUTP → PPi + 2 H+ + dUMP  (cytosol)
   Genes: 1051661_._3_._peg_._2253 or 1051661_._3_._peg_._802

9. 5,10-Methylenetetrahydrofolate:dUMP C-methyltransferase, EC 2.1.1.45
   5-10-Methylenetetrahydrofolate + dUMP → dTMP + Dihydrofolate  (cytosol)
   Genes: 1051661_._3_._peg_._1325

10. ATP:thymidine 5'-phosphotransferase, EC 2.7.1.21
   ATP + Thymidine ⇌ ADP + H+ + dTMP  (cytosol)
   Genes: 1051661_._3_._peg_._1118

11. ATP:dTMP phosphotransferase, EC 2.7.4.12, 2.7.4.13, 2.7.4.9
   ATP + H+ + dTMP ⇌ ADP + dTDP  (cytosol)
   Genes: 1051661_._3_._peg_._2185

12. ATP:dTDP phosphotransferase, EC 2.7.4.6
   ATP + dTDP ⇌ ADP + TTP  (cytosol)
   Genes: 1051661_._3_._peg_._652

13. ATP:dCMP phosphotransferase, EC 2.7.4.14, 2.7.4.25
   ATP + H+ + dCMP ⇌ ADP + dCDP  (cytosol)
   Genes: 1051661_._3_._peg_._1316

14. NADPH:oxidized-thioredoxin oxidoreductase, EC 1.6.4.5, 1.8.1.9
   NADPH + H+ + trdox ⇌ NADP + trdrd  (cytosol)
   Genes: 1051661_._3_._peg_._750 or 1051661_._3_._peg_._862

15. 2'-Deoxyuridine 5'-triphosphate:oxydized-thioredoxin 2'-oxidoreductase, EC 1.17.4.2
   CTP + trdrd → H2O + dCTP + trdox  (cytosol)
   Genes: 1051661_._3_._peg_._157

16. 2'-Deoxyuridine 5'-triphosphate:oxydized-thioredoxin 2'-oxidoreductase, EC 1.17.4.2
   UTP + trdrd → H2O + dUTP + trdox  (cytosol)
   Genes: 1051661_._3_._peg_._157

17. 2'-Deoxyuridine 5'-diphosphate:oxidized-thioredoxin 2'-oxidoreductase, EC 1.17.4.1
   UDP + trdrd → H2O + dUDP + trdox  (cytosol)
   Genes: 1051661_._3_._peg_._1412 and 1051661_._3_._peg_._1413 and 1051661_._3_._peg_._661

18. ATP:CDP phosphotransferase, EC 2.7.4.6
   ATP + CDP ⇌ ADP + CTP  (cytosol)
   Genes: 1051661_._3_._peg_._652

19. UTP:ammonia ligase(ADP-forming), EC 6.3.4.2
   ATP + NH3 + UTP ⇌ ADP + Phosphate + CTP + 2 H+  (cytosol)
   Genes: 1051661_._3_._peg_._1753 or 1051661_._3_._peg_._2678

20. dCMP aminohydrolase, EC 3.5.4.12
   H2O + H+ + dCMP → NH3 + dUMP  (cytosol)
   Genes: 1051661_._3_._peg_._1428

21. (S)-Dihydroorotate amidohydrolase, EC 3.5.2.3
   H2O + S-Dihydroorotate ⇌ H+ + N-Carbamoyl-L-aspartate  (cytosol)
   Genes: 1051661_._3_._peg_._1398

22. ITP:cytidine 5'-phosphotransferase, EC 2.7.1.48
   ITP + Cytidine ⇌ CMP + H+ + IDP  (cytosol)
   Genes: 1051661_._3_._peg_._1316

23. ITP:uridine 5'-phosphotransferase, EC 2.7.1.48
   ITP + Uridine ⇌ H+ + IDP + UMP  (cytosol)
   Genes: 1051661_._3_._peg_._1635

24. GTP:uridine 5'-phosphotransferase, EC 2.7.1.48
   GTP + Uridine ⇌ GDP + H+ + UMP  (cytosol)
   Genes: 1051661_._3_._peg_._1635

25. ATP:UMP phosphotransferase, EC 2.7.4.14, 2.7.4.22, 2.7.4.4
   ATP + H+ + UMP ⇌ ADP + UDP  (cytosol)
   Genes: 1051661_._3_._peg_._2390 or 1051661_._3_._peg_._1592

26. ATP:uridine 5'-phosphotransferase, EC 2.7.1.48
   ATP + Uridine ⇌ ADP + H+ + UMP  (cytosol)
   Genes: 1051661_._3_._peg_._1635

27. GTP:cytidine 5'-phosphotransferase, EC 2.7.1.-, 2.7.1.48
   GTP + Cytidine ⇌ GDP + CMP + H+  (cytosol)
   Genes: 1051661_._3_._peg_._1635

28. 2',3'-Cyclic CMP 3'-nucleotidohydrolase, EC 3.1.4.16
   H2O + 2',3'-Cyclic CMP → H+ + 3'-CMP  (cytosol)
   Genes: 1051661_._3_._peg_._1298

29. 2',3'-Cyclic UMP 3'-nucleotidohydrolase, EC 3.1.4.16
   H2O + 2',3'-Cyclic UMP → H+ + 3'-UMP  (cytosol)
   Genes: 1051661_._3_._peg_._1298

30. hydrogen-carbonate:L-glutamine amido-ligase (ADP-forming, carbamate-phosphorylating), EC 6.3.5.5
   H2O + 2 ATP + L-Glutamine + H2CO3 → 2 ADP + Phosphate + L-Glutamate + 2 H+ + Carbamoylphosphate  (cytosol)
   Genes: 1051661_._3_._peg_._1396 and 1051661_._3_._peg_._1397

31. Carbamoyl-phosphate:L-aspartate carbamoyltransferase, EC 2.1.3.2
   L-Aspartate + Carbamoylphosphate → Phosphate + H+ + N-Carbamoyl-L-aspartate  (cytosol)
   Genes: 1051661_._3_._peg_._1399

32. ATP:cytidine 5'-phosphotransferase, EC 2.7.1.-, 2.7.1.213, 2.7.1.48
   ATP + Cytidine ⇌ ADP + CMP + H+  (cytosol)
   Genes: 1051661_._3_._peg_._1635

33. Deoxycytidine aminohydrolase, EC 3.5.4.14, 3.5.4.5
   H2O + H+ + Deoxycytidine → NH3 + Deoxyuridine  (cytosol)
   Genes: 1051661_._3_._peg_._1473 or 1051661_._3_._peg_._1603

34. deoxyuridine:orthophosphate 2-deoxy-D-ribosyltransferase, EC 2.4.2.1, 2.4.2.23, 2.4.2.3
   Phosphate + Deoxyuridine ⇌ Uracil + deoxyribose-1-phosphate  (cytosol)
   Genes: 1051661_._3_._peg_._314 or 1051661_._3_._peg_._2130

35. uracil hydro-lyase (adding D-ribose 5-phosphate;pseudouridine-5'-phosphate-forming), EC 3.2.-.-, 4.2.1.70
   Uracil + ribose-5-phosphate → H2O + Pseudouridine 5'-phosphate  (cytosol)
   Genes: 1051661_._3_._peg_._1310 and 1051661_._3_._peg_._1402 and 1051661_._3_._peg_._783

36. UMP:diphosphate phospho-alpha-D-ribosyltransferase, EC 2.4.2.9
   Uracil + PRPP → PPi + H+ + UMP  (cytosol)
   Genes: 1051661_._3_._peg_._1123 and 1051661_._3_._peg_._1401

37. Uridine:phosphate alpha-D-ribosyltransferase, EC 2.4.2.2, 2.4.2.3
   Phosphate + Uridine ⇌ Uracil + Ribose 1-phosphate  (cytosol)
   Genes: 1051661_._3_._peg_._2130

38. Cytidine:orthophosphate alpha-D-ribosyltransferase, EC 2.4.2.2
   Phosphate + Cytidine ⇌ Cytosine + Ribose 1-phosphate  (cytosol)
   Genes: 1051661_._3_._peg_._2130

39. (S)-dihydroorotate:fumarate oxidoreductase, EC 1.3.3.1, 1.3.98.1
   O2 + S-Dihydroorotate → H2O2 + Orotate  (cytosol)
   Genes: 1051661_._3_._peg_._1702

40. Orotidine-5'-phosphate:diphosphate phospho-alpha-D-ribosyl-transferase, EC 2.4.2.10
   PRPP + Orotate → PPi + H+ + Orotidylic acid  (cytosol)
   Genes: 1051661_._3_._peg_._1393 or 1051661_._3_._peg_._1720

41. orotidine-5'-phosphate carboxy-lyase (UMP-forming), EC 4.1.1.23
   H+ + Orotidylic acid → CO2 + UMP  (cytosol)
   Genes: 1051661_._3_._peg_._1394

42. Cytidine aminohydrolase, EC 3.5.4.5
   H2O + H+ + Cytidine → NH3 + Uridine  (cytosol)
   Genes: 1051661_._3_._peg_._1473 or 1051661_._3_._peg_._1603

43. ATP:UDP phosphotransferase, EC 2.7.4.6
   ATP + UDP ⇌ ADP + UTP  (cytosol)
   Genes: 1051661_._3_._peg_._652

44. UTP:L-glutamine amido-ligase (ADP-forming), EC 6.3.4.2
   H2O + ATP + L-Glutamine + UTP → ADP + Phosphate + L-Glutamate + CTP + 2 H+  (cytosol)
   Genes: 1051661_._3_._peg_._1753 or 1051661_._3_._peg_._2678

45. UTP:cytidine 5'-phosphotransferase, EC 2.7.1.48
   UTP + Cytidine ⇌ UDP + CMP + H+  (cytosol)
   Genes: 1051661_._3_._peg_._1635

Genes: 1051661_._3_._peg_._1316, 1051661_._3_._peg_._652, 1051661_._3_._peg_._157, 1051661_._3_._peg_._1394, 1051661_._3_._peg_._1428, 1051661_._3_._peg_._1393, 1051661_._3_._peg_._1720, 1051661_._3_._peg_._1398, 1051661_._3_._peg_._1635, 1051661_._3_._peg_._1298, 1051661_._3_._peg_._1118, 1051661_._3_._peg_._1310, 1051661_._3_._peg_._1402, 1051661_._3_._peg_._783, 1051661_._3_._peg_._1123, 1051661_._3_._peg_._1401, 1051661_._3_._peg_._1753, 1051661_._3_._peg_._2678, 1051661_._3_._peg_._1399, 1051661_._3_._peg_._1396, 1051661_._3_._peg_._1397, 1051661_._3_._peg_._1473, 1051661_._3_._peg_._2130, 1051661_._3_._peg_._1592, 1051661_._3_._peg_._1603, 1051661_._3_._peg_._1702, 1051661_._3_._peg_._1412, 1051661_._3_._peg_._1413, 1051661_._3_._peg_._661, 1051661_._3_._peg_._2390, 1051661_._3_._peg_._314, 1051661_._3_._peg_._2253, 1051661_._3_._peg_._802, 1051661_._3_._peg_._2185, 1051661_._3_._peg_._750, 1051661_._3_._peg_._862, 1051661_._3_._peg_._1325

Subsystem: Pyrimidine metabolism